One subsystem of AGORA2 Yersinia enterocolitica subsp palearctica YE 149, a genome-scale metabolic model of Yersinia enterocolitica subsp palearctica YE 149, version 2.01: 12 reactions and 31 genes.

- (S)-propane-1,2-diol -> Water + Propanal in the cytosol. S Propane 1 2 diol dehydratase (EC 4.2.1.28), encoded by (WP_005157691.1 or YE149_RS13175) or (YE149_RS13165 or WP_005157693.1) or (YE149_RS13170 or WP_005179531.1).
- 3-hydroxypropionate + Nicotinamide adenine dinucleotide <-> proton + 3-oxopropanoate + Nicotinamide adenine dinucleotide - reduced in the cytosol. 3-Hydroxypropionate Dehydrogenase (EC 1.1.1.59), encoded by YE149_RS15935.
- Coenzyme A + 3-oxopropanoate + Nicotinamide adenine dinucleotide phosphate <-> proton + Malonyl-CoA + Nicotinamide adenine dinucleotide phosphate - reduced in the cytosol. 3-Oxopropanoate:NADP+ oxidoreductase (decarboxylating, CoA-acetylating), encoded by YE149_RS06000 or WP_005178403.1 or WP_005158505.1.
- Malonyl-CoA + Pyruvate <-> Acetyl-CoA + Oxaloacetate in the cytosol. Malonyl CoA pyruvate carboxytransferase, encoded by WP_005162493.1 or YE149_RS08450.
- Water + Oxaloacetate + Propanoyl-CoA -> 2-methylcitrate(3-) + Coenzyme A + proton in the cytosol. 2-Methylcitrate Synthase (EC 2.3.3.5), encoded by YE149_RS07840.
- (S)-methylmalonyl-CoA(5-) + Pyruvate <-> Oxaloacetate + Propanoyl-CoA in the cytosol. S 2 Methyl 3 oxopropanoyl CoA pyruvate carboxyltransferase, encoded by YE149_RS08450 or WP_005162493.1.
- hydrogenphosphate + Propanoyl-CoA -> Coenzyme A + Propanoyl phosphate in the cytosol. Phosphate acetyltransferase (EC 2.3.1.8), encoded by YE149_RS19460 or WP_005159185.1.
- ADP + Propanoyl phosphate <-> ATP + Propionate in the cytosol. Propionate kinase (EC 2.7.2.1), encoded by (YE149_RS04070 or WP_005157722.1 or YE149_RS19455 or WP_005159186.1) or YE149_RS13090.
- ATP + Coenzyme A + Propionate -> ADP + hydrogenphosphate + Propanoyl-CoA in the cytosol. Acetate Coenzyme A Ligase (ADP-Forming) (EC 6.2.1.13), encoded by (WP_005156732.1 or YE149_RS04345) and unknown gene.
- Acetoacetate + ATP + Coenzyme A -> Acetoacetyl-CoA + AMP + Diphosphate in the cytosol. Acetoacetyl Coenzyme A:Acetate Coa-Transferase (EC 6.2.1.16), encoded by (WP_005163006.1 or YE149_RS15135 or YE149_RS02590) and unknown gene.
- Succinyl-CoA <-> (R)-methylmalonyl-CoA(5-) in the cytosol. Methylmalonyl-CoA mutase (EC 5.4.99.2), encoded by YE149_RS16925 or WP_005161614.1.
- 2-Oxobutanoate + Coenzyme A -> Formate + Propanoyl-CoA in the cytosol. 2-Oxobutanoate formate lyase (EC 2.3.1.54), encoded by (YE149_RS01030 or YE149_RS02635 or YE149_RS18535 or YE149_RS04065) or YE149_RS04065.

Genes: WP_005157691.1, YE149_RS13175, YE149_RS13165, WP_005157693.1, YE149_RS13170, WP_005179531.1, YE149_RS15935, WP_005163006.1, YE149_RS15135, YE149_RS02590, WP_005156732.1, YE149_RS04345, WP_005162493.1, YE149_RS08450, YE149_RS07840, YE149_RS16925, WP_005161614.1, YE149_RS06000, WP_005178403.1, WP_005158505.1, YE149_RS01030, YE149_RS02635, YE149_RS18535, YE149_RS04065, YE149_RS04070, WP_005157722.1, YE149_RS19455, WP_005159186.1, YE149_RS13090, YE149_RS19460, WP_005159185.1

Subsystem: Propanoate metabolism